# Cardiolipin Biosynthesis CL(20:3(11Z,14Z,17Z)/22:6(4Z,7Z,10Z,13Z,16Z,19Z)/22:5(7Z,10Z,13Z,16Z,19Z)/16:0) (SMP0343644)

Organism: Mus musculus
Category: Metabolite Pathway / Metabolic

## Description
Cardiolipin (CL) is an important component of the inner mitochondrial membrane where it constitutes about 20% of the total lipid composition. It is essential for the optimal function of numerous enzymes that are involved in mitochondrial energy metabolism (Wikipedia). Cardiolipin biosynthesis occurs mainly in the mitochondria, but there also exists an alternative synthesis route for CDP-diacylglycerol that takes place in the endoplasmic reticulum. This second route may supplement this pathway. All membrane-localized enzymes are coloured dark green in the image. First, dihydroxyacetone phosphate (or glycerone phosphate) from glycolysis is used by the cytosolic enzyme glycerol-3-phosphate dehydrogenase [NAD(+)] to synthesize sn-glycerol 3-phosphate. Second, the mitochondrial outer membrane enzyme glycerol-3-phosphate acyltransferase esterifies an acyl-group to the sn-1 position of sn-glycerol 3-phosphate to form 1-acyl-sn-glycerol 3-phosphate (lysophosphatidic acid or LPA). Third, the enzyme 1-acyl-sn-glycerol-3-phosphate acyltransferase converts LPA into phosphatidic acid (PA or 1,2-diacyl-sn-glycerol 3-phosphate) by esterifying an acyl-group to the sn-2 position of the glycerol backbone. PA is then transferred to the inner mitochondrial membrane to continue cardiolipin synthesis. Fourth, magnesium-dependent phosphatidate cytidylyltransferase catalyzes the conversion of PA into CDP-diacylglycerol. Fifth, CDP-diacylglycerol--glycerol-3-phosphate 3-phosphatidyltransferase synthesizes phosphatidylglycerophosphate (PGP). Sixth, phosphatidylglycerophosphatase and protein-tyrosine phosphatase dephosphorylates PGP to form phosphatidylglycerol (PG). Last, cardiolipin synthase catalyzes the synthesis of cardiolipin by transferring a phosphatidyl group from a second CDP-diacylglycerol to PG. It requires a divalent metal cation cofactor.

## Proteins
Glycerol-3-phosphate dehydrogenase [NAD(+)], cytoplasmic (Gpd1, P13707); Glycerol-3-phosphate dehydrogenase [NAD(+)], cytoplasmic (Gpd1, Q5DTS5); 1-Acyl-sn-glycerol-3-phosphate acyltransferase epsilon (Agpat5, Q9D1E8); 1-acyl-sn-glycerol-3-phosphate acyltransferase epsilon (Agpat5, Q8CGN6); Phosphatidate cytidylyltransferase 2 (Cds2, Q99L43); Phosphatidate cytidylyltransferase 2 (Cds2, Q6NSU1); CDP-diacylglycerol--glycerol-3-phosphate 3-phosphatidyltransferase, mitochondrial (Pgs1, Q8BHF7); CDP-diacylglycerol--glycerol-3-phosphate 3-phosphatidyltransferase, mitochondrial (Pgs1, Q8R4R7); Phosphatidylglycerophosphatase and protein-tyrosine phosphatase 1 (Ptpmt1, Q66GT5); Phosphatidylglycerophosphatase and protein-tyrosine phosphatase 1 (Ptpmt1, Q9D622); Glycerol-3-phosphate acyltransferase; Cardiolipin synthase

## Genes in the diagram
Gpam, Crls1

## Metabolites
CDP-DG(22:5(7Z,10Z,13Z,16Z,19Z)/16:0); Coenzyme A; Cytidine monophosphate; Cytidine triphosphate; Dihydroxyacetone phosphate; Docosahexaenoyl-CoA; Eicosatrienoyl-CoA; Glycerol 3-phosphate; Hydrogen Ion; NAD; NADH; PG(16:0/16:0); Phosphate; Pyrophosphate; Water

## Reactions among these elements
1. Dihydroxyacetone phosphate + NADH => Glycerol 3-phosphate + NAD; catalyst: Glycerol-3-phosphate dehydrogenase [NAD(+)], cytoplasmic (Gpd1)

## References
PMID 3027100, PMID 3755721, PMID 3015943, PMID 1721057, PMID 16682971, PMID 16141072